Redox Metabolism in an organism or community that the file does not name
Subsystem of SRR9220722.asm1 (Gibbons-Lab/2021_microbiome_course_data), a genome-scale metabolic model of an organism or community that the file does not name. It holds 5 reactions and 9 genes.
The model file names no subsystems; reactions are grouped by the subsystem or pathway that their identifiers have in BiGG, VMH, KEGG or MetaCyc, so a group may be only a fragment of its pathway.

reaction | equation | compartment | EC | gene rule | PMID
ALDD1: Aldehyde dehydrogenase  formaldehyde  NAD | Formaldehyde + H2O + NAD+ => Formate + 2 H+ + NADH | cytosol | 1.2.1.46 | k141_105_160 or k141_105_177 or k141_166_162 | -
CYTBD2 | 2 H+ [cytosol] + Menaquinol 8 [cytosol] + 0.5 O2 [cytosol] => H2O [cytosol] + 2 H+ [extracellular space] + Menaquinone 8 [cytosol] | several | - | k141_177_90 and k141_229_91 and k141_57_66 | -
FCOAH2: Formyl coa hydrolase | Formyl-CoA(4-) + H2O => CoA + Formate + H+ | cytosol | 3.1.2.10 | k141_105_41 | -
CMCBTFL | Carboxymycobactin T (R=8 carbon, final carbon is carboxyl group) [cytosol] + Iron (Fe3+) [extracellular space] => Iron(III) chelated carboxymycobactin T (R=8 carbon, final carbon is carboxyl group) [cytosol] | several | - | k141_166_361 and k141_166_362 | -
CMCBTFU | Iron(III) chelated carboxymycobactin T (R=8 carbon, final carbon is carboxyl group) => Carboxymycobactin T (R=8 carbon, final carbon is carboxyl group) + Iron (Fe3+) + H+ | cytosol | - | k141_166_361 and k141_166_362 | -

Genes: k141_105_160, k141_105_177, k141_166_162, k141_166_361, k141_166_362, k141_177_90, k141_229_91, k141_57_66, k141_105_41